A KEGG organism pathway
Organism: Campylobacter coli FB1 (Prokaryotes > Bacteria > Campylobacterota > Campylobacter)
The steps and any description are KEGG's general ones. This genome's genes are matched to them by orthology.

[Reaction sequence 1]
1) Acetyl-CoA <=> Acetyl phosphate. Acetyl-CoA + Orthophosphate <=> CoA + Acetyl phosphate (R00230, EC 2.3.1.8). Catalysed by phosphate acetyltransferase: pta (VC76_03380).
2) Acetyl phosphate <=> Acetate. ATP + Acetate <=> ADP + Acetyl phosphate (R00315, EC 2.7.2.1). Catalysed by acetate kinase: ackA (VC76_03385).

[Reaction sequence 2 (genes listed for only part of it)]
1) Acetyl-CoA => Pyruvate. 2 Reduced ferredoxin + Acetyl-CoA + CO2 + 2 H+ <=> 2 Oxidized ferredoxin + Pyruvate + CoA (R01196, EC 1.2.7.1, 1.2.7.11). Catalysed by 2-oxoglutarate/2-oxoacid ferredoxin oxidoreductase subunit alpha: korA (VC76_02795); 2-oxoglutarate/2-oxoacid ferredoxin oxidoreductase subunit beta: korB (VC76_02800); pyruvate-ferredoxin/flavodoxin oxidoreductase: nifJ (VC76_07285). Alternatively: Pyruvate + CoA + Oxidized flavodoxin <=> Acetyl-CoA + CO2 + Reduced flavodoxin (R10866, EC 1.2.8.1). Catalysed by pyruvate-ferredoxin/flavodoxin oxidoreductase: nifJ.
2) Pyruvate => Phosphoenolpyruvate. Reaction R00199 or R00206. No gene is listed for this step.
3) Phosphoenolpyruvate => Oxaloacetate. Reaction R00345. No gene is listed for this step.
* Alternative to steps 2-3: Pyruvate => Oxaloacetate. ATP + Pyruvate + HCO3- <=> ADP + Orthophosphate + Oxaloacetate (R00344, EC 6.4.1.1). Catalysed by pyruvate carboxylase subunit A: cfiB (VC76_05045); pyruvate carboxylase subunit B: cfiA (VC76_04700).
4) Oxaloacetate => (S)-Malate. (S)-Malate + NAD+ <=> Oxaloacetate + NADH + H+ (R00342, EC 1.1.1.37). Catalysed by malate dehydrogenase: mdh (VC76_02775).
5) (S)-Malate <=> Fumarate. (S)-Malate <=> Fumarate + H2O (R01082, EC 4.2.1.2). Catalysed by fumarate hydratase, class II: fumC (VC76_06845).
6) Fumarate <=> Succinate. Quinone + Succinate <=> Hydroquinone + Fumarate (R02164, EC 1.3.5.1). Catalysed by succinate dehydrogenase flavoprotein subunit: frdA (VC76_02140); succinate dehydrogenase iron-sulfur subunit: frdB (VC76_02145); succinate dehydrogenase subunit C: frdC (VC76_02135).
7) Succinate => Succinyl-CoA. ATP + Succinate + CoA <=> ADP + Orthophosphate + Succinyl-CoA (R00405, EC 6.2.1.5). Catalysed by succinyl-CoA synthetase alpha subunit: sucD (VC76_02785); succinyl-CoA synthetase beta subunit: sucC (VC76_02780).
8) Succinyl-CoA => 2-Oxoglutarate. 2 Reduced ferredoxin + Succinyl-CoA + CO2 + 2 H+ <=> 2 Oxidized ferredoxin + 2-Oxoglutarate + CoA (R01197, EC 1.2.7.11, 1.2.7.3). Catalysed by 2-oxoglutarate/2-oxoacid ferredoxin oxidoreductase subunit alpha: korA; 2-oxoglutarate/2-oxoacid ferredoxin oxidoreductase subunit beta: korB; 2-oxoglutarate ferredoxin oxidoreductase subunit delta: hydA_1 (VC76_02790); 2-oxoglutarate ferredoxin oxidoreductase subunit gamma: VC76_02805.
9) 2-Oxoglutarate => Isocitrate. Isocitrate + NADP+ <=> 2-Oxoglutarate + CO2 + NADPH + H+ (R00267, EC 1.1.1.42). Catalysed by isocitrate dehydrogenase: icd2 (VC76_02770).
10) Isocitrate => cis-Aconitate. Isocitrate <=> cis-Aconitate + H2O (R01900, EC 4.2.1.3). Catalysed by aconitate hydratase 2 / 2-methylisocitrate dehydratase: acnB (VC76_04045).
11) cis-Aconitate => Citrate. Citrate <=> cis-Aconitate + H2O (R01325, EC 4.2.1.3). Catalysed by aconitate hydratase 2 / 2-methylisocitrate dehydratase: acnB.
12) Citrate => (3S)-Citryl-CoA. Reaction R01322. No gene is listed for this step.
13) (3S)-Citryl-CoA => Oxaloacetate + Acetyl-CoA. Reaction R00354. No gene is listed for this step.

[Further reactions]
* Acetyl-CoA => Malonyl-CoA. ATP + Acetyl-CoA + HCO3- <=> ADP + Orthophosphate + Malonyl-CoA (R00742, EC 6.4.1.2). Catalysed by acetyl-CoA carboxylase, biotin carboxylase subunit: accC (VC76_06475); acetyl-CoA carboxylase carboxyl transferase subunit alpha: accA (VC76_02310); acetyl-CoA carboxylase carboxyl transferase subunit beta: accD (VC76_08100); acetyl-CoA carboxylase biotin carboxyl carrier protein: accB (VC76_06480).
* 10-Formyltetrahydrofolate => 5,10-Methenyltetrahydrofolate. 5,10-Methenyltetrahydrofolate + H2O <=> 10-Formyltetrahydrofolate + H+ (R01655, EC 3.5.4.9). Catalysed by methylenetetrahydrofolate dehydrogenase (NADP+) / methenyltetrahydrofolate cyclohydrolase: folD (VC76_04145).
* 5,10-Methenyltetrahydrofolate => 5,10-Methylenetetrahydrofolate. 5,10-Methylenetetrahydrofolate + NADP+ <=> 5,10-Methenyltetrahydrofolate + NADPH (R01220, EC 1.5.1.5). Catalysed by methylenetetrahydrofolate dehydrogenase (NADP+) / methenyltetrahydrofolate cyclohydrolase: folD.
* 5,10-Methylenetetrahydrofolate => 5-Methyltetrahydrofolate. 5-Methyltetrahydrofolate + NAD+ <=> 5,10-Methylenetetrahydrofolate + NADH + H+ (R07168, EC 1.5.1.54). Catalysed by methylenetetrahydrofolate reductase (NADH): metF (VC76_05910).
* Acetate => Acetyl-CoA. ATP + Acetate + CoA <=> AMP + Diphosphate + Acetyl-CoA (R00235, EC 6.2.1.1). Catalysed by acetyl-CoA synthetase: acsA_2 (VC76_07585).

This pathway is Carbon fixation pathways in prokaryotes - Campylobacter coli FB1.
KEGG pathway ccof00720
Class: Metabolism > Energy metabolism

[Modules complete in this genome]
* Phosphate acetyltransferase-acetate kinase pathway, acetyl-CoA => acetate (M00579)
